Pathway: 2-Oxocarboxylic acid metabolism - Actinomyces sp. Chiba101
KEGG pathway actc01210
Organism: Actinomyces sp. Chiba101 (Prokaryotes > Bacteria > Actinomycetota > Actinomyces)
The steps and any description are KEGG's general ones. This genome's genes are matched to them by orthology.
Class: Pathway map

2-Oxocarboxylic acids, also called 2-oxo acids and alpha-keto acids, are the most elementary set of metabolites that includes pyruvate (2-oxopropanoate), 2-oxobutanoate, oxaloacetate (2-oxosuccinate) and 2-oxoglutarate. This diagram illustrates the architecture of chain extension and modification reaction modules for 2-oxocarboxylic acids. The chain extension module RM001 is a tricarboxylic pathway where acetyl-CoA derived carbon is used to extend the chain length by one. The chain modification modules RM002 (including RM032) and RM033, together with a reductive amination step (RC00006 or RC00036), generate basic and branched-chain amino acids, respectively. The modification module RM030 is used in the biosynthesis of glucosinolates, a class of plant secondary metabolites, for conversion to oxime followed by addition of thio-glucose moiety. Furthermore, the chain extension from 2-oxoadipate to 2-oxosuberate is followed by coenzyme B biosynthesis in methonogenic archaea.

Valine/isoleucine biosynthesis, pyruvate => valine / 2-oxobutanoate => isoleucine (module M00019, complete in this genome):
1. Pyruvate => (S)-2-Acetolactate. (S)-2-Acetolactate + CO2 <=> 2 Pyruvate (R00226, EC 2.2.1.6). Catalysed by acetolactate synthase I/II/III large subunit: CHIBA101_1709; acetolactate synthase I/III small subunit: CHIBA101_1708.
2. (S)-2-Acetolactate <=> 3-Hydroxy-3-methyl-2-oxobutanoic acid (R05071, EC 1.1.1.86). Catalysed by ketol-acid reductoisomerase: CHIBA101_1707.
3. 3-Hydroxy-3-methyl-2-oxobutanoic acid => (R)-2,3-Dihydroxy-3-methylbutanoate. (R)-2,3-Dihydroxy-3-methylbutanoate + NADP+ <=> 3-Hydroxy-3-methyl-2-oxobutanoic acid + NADPH + H+ (R04440, EC 1.1.1.86). Catalysed by ketol-acid reductoisomerase: CHIBA101_1707.
  Alternative to steps 2-3: (S)-2-Acetolactate => (R)-2,3-Dihydroxy-3-methylbutanoate. (R)-2,3-Dihydroxy-3-methylbutanoate + NADP+ <=> (S)-2-Acetolactate + NADPH + H+ (R04439, EC 1.1.1.86). Catalysed by ketol-acid reductoisomerase: CHIBA101_1707.
4. (R)-2,3-Dihydroxy-3-methylbutanoate => 3-Methyl-2-oxobutanoic acid. (R)-2,3-Dihydroxy-3-methylbutanoate <=> 3-Methyl-2-oxobutanoic acid + H2O (R04441, EC 4.2.1.9). Catalysed by dihydroxy-acid dehydratase: CHIBA101_2123.
5. 3-Methyl-2-oxobutanoic acid <=> L-Valine. L-Valine + 2-Oxoglutarate <=> 3-Methyl-2-oxobutanoic acid + L-Glutamate (R01214, EC 2.6.1.42). Catalysed by branched-chain amino acid aminotransferase: CHIBA101_1705.
6. New starting compound: 2-Oxobutanoate => (S)-2-Aceto-2-hydroxybutanoate. Pyruvate + 2-Oxobutanoate <=> (S)-2-Aceto-2-hydroxybutanoate + CO2 (R08648, EC 2.2.1.6). Catalysed by acetolactate synthase I/II/III large subunit: CHIBA101_1709; acetolactate synthase I/III small subunit: CHIBA101_1708.
7. (S)-2-Aceto-2-hydroxybutanoate <=> (R)-3-Hydroxy-3-methyl-2-oxopentanoate (R05069, EC 1.1.1.86). Catalysed by ketol-acid reductoisomerase: CHIBA101_1707.
8. (R)-3-Hydroxy-3-methyl-2-oxopentanoate => (R)-2,3-Dihydroxy-3-methylpentanoate. (R)-2,3-Dihydroxy-3-methylpentanoate + NADP+ <=> (R)-3-Hydroxy-3-methyl-2-oxopentanoate + NADPH + H+ (R05068, EC 1.1.1.86). Catalysed by ketol-acid reductoisomerase: CHIBA101_1707.
9. (R)-2,3-Dihydroxy-3-methylpentanoate => (S)-3-Methyl-2-oxopentanoic acid. (R)-2,3-Dihydroxy-3-methylpentanoate <=> (S)-3-Methyl-2-oxopentanoic acid + H2O (R05070, EC 4.2.1.9). Catalysed by dihydroxy-acid dehydratase: CHIBA101_2123.
10. (S)-3-Methyl-2-oxopentanoic acid <=> L-Isoleucine. L-Isoleucine + 2-Oxoglutarate <=> (S)-3-Methyl-2-oxopentanoic acid + L-Glutamate (R02199, EC 2.6.1.42). Catalysed by branched-chain amino acid aminotransferase: CHIBA101_1705.

Citrate cycle, first carbon oxidation, oxaloacetate => 2-oxoglutarate (module M00010, complete in this genome):
1. Oxaloacetate + Acetyl-CoA => Citrate. Citrate + CoA <=> Acetyl-CoA + H2O + Oxaloacetate (R00351, EC 2.3.3.1). Catalysed by citrate synthase: CHIBA101_2060.
2. Citrate => Isocitrate. Citrate <=> cis-Aconitate + H2O (R01325, EC 4.2.1.3). Catalysed by aconitate hydratase A / 2-methylisocitrate dehydratase: CHIBA101_1119. Then: Isocitrate <=> cis-Aconitate + H2O (R01900, EC 4.2.1.3). Catalysed by aconitate hydratase A / 2-methylisocitrate dehydratase: CHIBA101_1119. Alternatively: Citrate <=> Isocitrate (R01324, EC 4.2.1.3). Catalysed by aconitate hydratase A / 2-methylisocitrate dehydratase: CHIBA101_1119.
3. Isocitrate => 2-Oxoglutarate. Isocitrate + NADP+ <=> Oxalosuccinate + NADPH + H+ (R01899, EC 1.1.1.42). Catalysed by isocitrate dehydrogenase: CHIBA101_1877. Then: Oxalosuccinate <=> 2-Oxoglutarate + CO2 (R00268, EC 1.1.1.42). Catalysed by isocitrate dehydrogenase: CHIBA101_1877. Alternatively: Isocitrate + NADP+ <=> 2-Oxoglutarate + CO2 + NADPH + H+ (R00267, EC 1.1.1.42). Catalysed by isocitrate dehydrogenase: CHIBA101_1877.

Ornithine biosynthesis, glutamate => ornithine (module M00028, complete in this genome):
1. L-Glutamate => N-Acetyl-L-glutamate. Acetyl-CoA + L-Glutamate <=> CoA + N-Acetyl-L-glutamate (R00259, EC 2.3.1.1). Catalysed by amino-acid N-acetyltransferase: CHIBA101_0528; glutamate N-acetyltransferase / amino-acid N-acetyltransferase: CHIBA101_1491.
2. N-Acetyl-L-glutamate => N-Acetyl-L-glutamate 5-phosphate. ATP + N-Acetyl-L-glutamate <=> ADP + N-Acetyl-L-glutamate 5-phosphate (R02649, EC 2.7.2.8). Catalysed by acetylglutamate kinase: CHIBA101_1490.
3. N-Acetyl-L-glutamate 5-phosphate => N-Acetyl-L-glutamate 5-semialdehyde. N-Acetyl-L-glutamate 5-semialdehyde + Orthophosphate + NADP+ <=> N-Acetyl-L-glutamate 5-phosphate + NADPH + H+ (R03443, EC 1.2.1.38). Catalysed by N-acetyl-gamma-glutamyl-phosphate reductase: CHIBA101_1492.
4. N-Acetyl-L-glutamate 5-semialdehyde => N-Acetylornithine. N-Acetylornithine + 2-Oxoglutarate <=> N-Acetyl-L-glutamate 5-semialdehyde + L-Glutamate (R02283, EC 2.6.1.11). Catalysed by acetylornithine/N-succinyldiaminopimelate aminotransferase: CHIBA101_1489.
5. N-Acetylornithine => L-Ornithine. N-Acetylornithine + L-Glutamate <=> L-Ornithine + N-Acetyl-L-glutamate (R02282, EC 2.3.1.35). Catalysed by glutamate N-acetyltransferase / amino-acid N-acetyltransferase: CHIBA101_1491.

Leucine biosynthesis, 2-oxoisovalerate => 2-oxoisocaproate (module M00432, complete in this genome):
1. 3-Methyl-2-oxobutanoic acid + Acetyl-CoA => alpha-Isopropylmalate. alpha-Isopropylmalate + CoA <=> Acetyl-CoA + 3-Methyl-2-oxobutanoic acid + H2O (R01213, EC 2.3.3.13). Catalysed by 2-isopropylmalate synthase: CHIBA101_1060, CHIBA101_1689.
2. alpha-Isopropylmalate => (2R,3S)-3-Isopropylmalate. alpha-Isopropylmalate <=> 2-Isopropylmaleate + H2O (R03968, EC 4.2.1.33). Catalysed by 3-isopropylmalate/(R)-2-methylmalate dehydratase large subunit: CHIBA101_1573; 3-isopropylmalate/(R)-2-methylmalate dehydratase small subunit: CHIBA101_1572. Then: (2R,3S)-3-Isopropylmalate <=> 2-Isopropylmaleate + H2O (R04001, EC 4.2.1.33). Catalysed by 3-isopropylmalate/(R)-2-methylmalate dehydratase large subunit: CHIBA101_1573; 3-isopropylmalate/(R)-2-methylmalate dehydratase small subunit: CHIBA101_1572.
3. (2R,3S)-3-Isopropylmalate => 4-Methyl-2-oxopentanoate. (2R,3S)-3-Isopropylmalate + NAD+ <=> (2S)-2-Isopropyl-3-oxosuccinate + NADH + H+ (R04426, EC 1.1.1.85). Catalysed by 3-isopropylmalate dehydrogenase: CHIBA101_1706. Then: 4-Methyl-2-oxopentanoate + CO2 <=> (2S)-2-Isopropyl-3-oxosuccinate (R01652). Non-enzymatic.

Isoleucine biosynthesis, pyruvate => 2-oxobutanoate (module M00535, partly present):
1. Pyruvate => (R)-2-Methylmalate. Reaction R07399. No gene is listed for this step.
2. (R)-2-Methylmalate => 2-Methylmaleate. (R)-2-Methylmalate <=> 2-Methylmaleate + H2O (R03896, EC 4.2.1.35). Catalysed by 3-isopropylmalate/(R)-2-methylmalate dehydratase large subunit: CHIBA101_1573; 3-isopropylmalate/(R)-2-methylmalate dehydratase small subunit: CHIBA101_1572.
3. 2-Methylmaleate => D-erythro-3-Methylmalate. 2-Methylmaleate + H2O <=> D-erythro-3-Methylmalate (R03898, EC 4.2.1.35). Catalysed by 3-isopropylmalate/(R)-2-methylmalate dehydratase large subunit: CHIBA101_1573; 3-isopropylmalate/(R)-2-methylmalate dehydratase small subunit: CHIBA101_1572.
4. D-erythro-3-Methylmalate => 2-Oxobutanoate. 2-Oxobutanoate + CO2 + NADH + H+ <=> D-erythro-3-Methylmalate + NAD+ (R00994, EC 1.1.1.85). Catalysed by 3-isopropylmalate dehydrogenase: CHIBA101_1706.

Further reactions:
  L-Aspartate => 4-Phospho-L-aspartate. ATP + L-Aspartate <=> ADP + 4-Phospho-L-aspartate (R00480, EC 2.7.2.4). Catalysed by aspartate kinase: CHIBA101_0167.
  4-Phospho-L-aspartate => L-Aspartate 4-semialdehyde. L-Aspartate 4-semialdehyde + Orthophosphate + NADP+ <=> 4-Phospho-L-aspartate + NADPH + H+ (R02291, EC 1.2.1.11). Catalysed by aspartate-semialdehyde dehydrogenase: CHIBA101_0168.
  Links 2-Oxoglutarate + L-Phenylalanine and L-Glutamate + Phenylpyruvate. L-Phenylalanine + 2-Oxoglutarate <=> Phenylpyruvate + L-Glutamate (R00694, EC 2.6.1.1). Catalysed by aspartate aminotransferase: CHIBA101_0558.
  Links 2-Oxoglutarate + L-Tyrosine and L-Glutamate + 3-(4-Hydroxyphenyl)pyruvate. L-Tyrosine + 2-Oxoglutarate <=> 3-(4-Hydroxyphenyl)pyruvate + L-Glutamate (R00734, EC 2.6.1.1). Catalysed by aspartate aminotransferase: CHIBA101_0558.
  2-Oxoglutarate => Succinyl-CoA. 2-Oxoglutarate + CoA + NAD+ <=> Succinyl-CoA + CO2 + NADH + H+ (R08549, EC 1.2.1.105). Catalysed by dihydrolipoyl dehydrogenase: CHIBA101_1390; multifunctional 2-oxoglutarate metabolism enzyme: CHIBA101_1862.
  2-Oxoadipate => Glutaryl-CoA. 2-Oxoadipate + CoA + NAD+ <=> Glutaryl-CoA + CO2 + NADH + H+ (R01933, EC 1.2.1.-). Catalysed by dihydrolipoyl dehydrogenase: CHIBA101_1390.
  2-Oxoadipate <=> L-2-Aminoadipate. L-2-Aminoadipate + 2-Oxoglutarate <=> 2-Oxoadipate + L-Glutamate (R01939, EC 2.6.1.39). Catalysed by 2-aminoadipate transaminase: CHIBA101_2413.
  Pyruvate => Acetyl-CoA. Pyruvate + CoA + NAD+ <=> Acetyl-CoA + CO2 + NADH + H+ (R00209, EC 1.2.1.104). Catalysed by pyruvate dehydrogenase E1 component: CHIBA101_1422; dihydrolipoyl dehydrogenase: CHIBA101_1390; pyruvate dehydrogenase E2 component (dihydrolipoyllysine-residue acetyltransferase): CHIBA101_1391.
  3-Methyl-2-oxobutanoic acid => 2-Methylpropanoyl-CoA. 3-Methyl-2-oxobutanoic acid + CoA + NAD+ <=> 2-Methylpropanoyl-CoA + CO2 + NADH + H+ (R01210, EC 1.2.1.25). Catalysed by dihydrolipoyl dehydrogenase: CHIBA101_1390.
  2-Oxobutanoate <=> (S)-2-Aminobutanoate. (S)-2-Aminobutanoate + 2-Oxoglutarate <=> 2-Oxobutanoate + L-Glutamate (R10991, EC 2.6.1.42). Catalysed by branched-chain amino acid aminotransferase: CHIBA101_1705.
  (S)-3-Methyl-2-oxopentanoic acid => (S)-2-Methylbutanoyl-CoA. (S)-3-Methyl-2-oxopentanoic acid + CoA + NAD+ <=> (S)-2-Methylbutanoyl-CoA + CO2 + NADH + H+ (R03171, EC 1.2.1.25). Catalysed by dihydrolipoyl dehydrogenase: CHIBA101_1390.
  Oxaloacetate <=> L-Aspartate. L-Aspartate + 2-Oxoglutarate <=> Oxaloacetate + L-Glutamate (R00355, EC 2.6.1.1). Catalysed by aspartate aminotransferase: CHIBA101_0558.
  alpha-Isopropylmalate => (2R,3S)-3-Isopropylmalate. (2R,3S)-3-Isopropylmalate <=> alpha-Isopropylmalate (R10170, EC 4.2.1.33). Catalysed by 3-isopropylmalate/(R)-2-methylmalate dehydratase large subunit: CHIBA101_1573; 3-isopropylmalate/(R)-2-methylmalate dehydratase small subunit: CHIBA101_1572.
  (2R,3S)-3-Isopropylmalate => 4-Methyl-2-oxopentanoate. (2R,3S)-3-Isopropylmalate + NAD+ <=> 4-Methyl-2-oxopentanoate + CO2 + NADH + H+ (R10052, EC 1.1.1.85). Catalysed by 3-isopropylmalate dehydrogenase: CHIBA101_1706.
  4-Methyl-2-oxopentanoate <=> L-Leucine. L-Leucine + 2-Oxoglutarate <=> 4-Methyl-2-oxopentanoate + L-Glutamate (R01090, EC 2.6.1.42). Catalysed by branched-chain amino acid aminotransferase: CHIBA101_1705.
  4-Methyl-2-oxopentanoate => 3-Methylbutanoyl-CoA. 4-Methyl-2-oxopentanoate + CoA + NAD+ <=> 3-Methylbutanoyl-CoA + CO2 + NADH + H+ (R01651, EC 1.2.1.25). Catalysed by dihydrolipoyl dehydrogenase: CHIBA101_1390.
  L-Alanine <=> Pyruvate. L-Alanine + Glyoxylate <=> Pyruvate + Glycine (R00369, EC 2.6.1.-). Catalysed by 2-aminoadipate transaminase: CHIBA101_2413.
  2-(2'-Methylthio)ethylmalic acid <=> 3-(2'-Methylthio)ethylmalic acid (R08620, EC 4.2.1.170). Catalysed by 3-isopropylmalate/(R)-2-methylmalate dehydratase large subunit: CHIBA101_1573.
  Links 2-Oxo-5-methylthiopentanoic acid and Homomethionine. 2-Oxo-5-methylthiopentanoic acid + L-Amino acid <=> Homomethionine + 2-Oxo acid (R08622, EC 2.6.1.-). Catalysed by branched-chain amino acid aminotransferase: CHIBA101_1705.
  2-(3'-Methylthio)propylmalic acid <=> 3-(3'-Methylthio)propylmalic acid (R08624, EC 4.2.1.170). Catalysed by 3-isopropylmalate/(R)-2-methylmalate dehydratase large subunit: CHIBA101_1573.
  Links 2-Oxo-6-methylthiohexanoic acid and Dihomomethionine. 2-Oxo-6-methylthiohexanoic acid + L-Amino acid <=> Dihomomethionine + 2-Oxo acid (R08626, EC 2.6.1.-). Catalysed by branched-chain amino acid aminotransferase: CHIBA101_1705.
  2-(4'-Methylthio)butylmalic acid <=> 3-(4'-Methylthio)butylmalic acid (R08628, EC 4.2.1.170). Catalysed by 3-isopropylmalate/(R)-2-methylmalate dehydratase large subunit: CHIBA101_1573.
  2-(5'-Methylthio)pentylmalic acid <=> 3-(5'-Methylthio)pentylmalic acid (R08634, EC 4.2.1.170). Catalysed by 3-isopropylmalate/(R)-2-methylmalate dehydratase large subunit: CHIBA101_1573.
  2-(6'-Methylthio)hexylmalic acid <=> 3-(6'-Methylthio)hexylmalic acid (R08641, EC 4.2.1.170). Catalysed by 3-isopropylmalate/(R)-2-methylmalate dehydratase large subunit: CHIBA101_1573.
  2-(7'-Methylthio)heptylmalic acid <=> 3-(7'-Methylthio)heptylmalic acid (R08645, EC 4.2.1.170). Catalysed by 3-isopropylmalate/(R)-2-methylmalate dehydratase large subunit: CHIBA101_1573.

Modules complete in this genome:
  Valine/isoleucine biosynthesis, pyruvate => valine / 2-oxobutanoate => isoleucine (M00019)
  Ornithine biosynthesis, glutamate => ornithine (M00028)
  Citrate cycle, first carbon oxidation, oxaloacetate => 2-oxoglutarate (M00010)
  Citrate cycle, second carbon oxidation, 2-oxoglutarate => oxaloacetate (M00011)
  Leucine biosynthesis, 2-oxoisovalerate => 2-oxoisocaproate (M00432)
  Pyruvate oxidation, pyruvate => acetyl-CoA (M00307)
